Path2Models BMID000000142720: Arginine and proline metabolism
Organism: Candidatus Carsonella ruddii HC isolate Thao2000
12 reactions and 4 genes.
The model assigns no subsystems; reactions are grouped by the KEGG pathway of their KEGG reaction, so a group may be only a fragment of its pathway. Arrows are two-way because the pipeline did not curate directions.

- L-argininium(1+) + fumarate(2-) <-> (N(omega)-L-arginino)succinate(1-) in the intracellular. 2-(Nomega-L-arginino)succinate arginine-lyase (fumarate-forming) (EC 4.3.2.1), encoded by A353_RS01010 [A353_0217].
- H(+) + diphosphate(3-) + AMP + (N(omega)-L-arginino)succinate(1-) <-> L-citrulline zwitterion + ATP + L-aspartate(1-) in the intracellular. L-Citrulline:L-aspartate ligase (AMP-forming) (EC 6.3.4.5), encoded by A353_RS00625 [A353_0136].
- H(+) + L-citrulline zwitterion + phosphate <-> L-ornithinium(1+) + carbamoyl phosphate(2-) in the intracellular. Carbamoyl-phosphate:L-ornithine carbamoyltransferase (EC 2.1.3.3), encoded by A353_RS00050 [A353_011].
- H(+) + AH2 + (S)-1-pyrroline-5-carboxylate <-> L-proline + an oxidized electron acceptor in the intracellular. L-proline:(acceptor) oxidoreductase (EC 1.5.99.8), encoded by putA [A353_0105].
- H(+) + H(+) + NADH(2-) + (S)-1-pyrroline-5-carboxylate <-> L-proline + NAD(+) in the intracellular. L-Proline:NAD+ 5-oxidoreductase (EC 1.5.1.2, 1.5.99.8), encoded by putA [A353_0105].
- 2 H2O + (S)-1-pyrroline-5-carboxylate + NAD(+) <-> H(+) + NADH(2-) + L-glutamate in the intracellular. (S)-1-pyrroline-5-carboxylate:NAD+ oxidoreductase (EC 1.5.1.-, 1.5.1.12), encoded by putA [A353_0105].
- 2 H2O + (S)-1-pyrroline-5-carboxylate + NADP(+) <-> H(+) + NADPH + L-glutamate in the intracellular. (S)-1-pyrroline-5-carboxylate:NADP+ oxidoreductase (EC 1.5.1.12), encoded by putA [A353_0105].
- H2O + L-glutamic 5-semialdehyde zwitterion + NAD(+) <-> 2 H(+) + NADH(2-) + L-glutamate in the intracellular. L-Glutamate 5-semialdehyde:NAD+ oxidoreductase (EC 1.5.1.12), encoded by putA [A353_0105].
- 2 H2O + NAD(+) + 1-pyrroline-3-hydroxy-5-carboxylate <-> H(+) + NADH(2-) + 4-hydroxy-L-glutamate(1-) in the intracellular. L-1-Pyrroline-3-hydroxy-5-carboxylate:NAD+ oxidoreductase (EC 1.5.1.-, 1.5.1.12), encoded by putA [A353_0105].
- 2 H2O + NADP(+) + 1-pyrroline-3-hydroxy-5-carboxylate <-> H(+) + 4-hydroxy-L-glutamate(1-) + NADPH in the intracellular. L-1-Pyrroline-3-hydroxy-5-carboxylate:NADP+ oxidoreductase (EC 1.5.1.12), encoded by putA [A353_0105].
- H2O + L-4-hydroxyglutamate semialdehyde + NAD(+) <-> 2 H(+) + NADH(2-) + 4-hydroxy-L-glutamate(1-) in the intracellular. L-erythro-4-Hydroxyglutamate:NAD+ oxidoreductase (EC 1.5.1.12, 1.5.99.8), encoded by putA [A353_0105].
- 2 H(+) + (S)-1-pyrroline-5-carboxylate + NADPH <-> L-proline + NADP(+) in the intracellular. L-Proline:NADP+ 5-oxidoreductase (EC 1.5.1.2), encoded by putA [A353_0105].

Genes: A353_RS00625, A353_RS01010, putA, A353_RS00050